One subsystem of Path2Models BMID000000140478, a genome-scale metabolic model of Coxiella burnetii (strain RSA 331 / Henzerling II): 2 reactions and 5 genes.
The model assigns no subsystems; reactions are grouped by the KEGG pathway of their KEGG reaction, so a group may be only a fragment of its pathway. Arrows are two-way because the pipeline did not curate directions.

1. L-Alanine:NAD+ oxidoreductase (deaminating), EC 1.4.1.1
   H2O + L-alanine zwitterion + NAD(+) ⇌ H(+) + NADH(2-) + NH4(+) + pyruvate  (intracellular)
   Genes: COXBURSA331_A1261 or MetaCyc_GI0X_1267_MONOMER

2. L-glutamate:NAD+ oxidoreductase (deaminating), EC 1.4.1.2, 1.4.1.3, 1.4.1.4
   H2O + NAD(+) + L-glutamate ⇌ H(+) + NADH(2-) + NH4(+) + 2-oxoglutarate  (intracellular)
   Genes: COXBURSA331_A1371 or COXBURSA331_A0630 or MetaCyc_GI0X_1376_MONOMER

Genes: COXBURSA331_A1261, MetaCyc_GI0X_1267_MONOMER, COXBURSA331_A1371, COXBURSA331_A0630, MetaCyc_GI0X_1376_MONOMER

Subsystem: Taurine and hypotaurine metabolism